# Secondary bile acid biosynthesis - Mycobacterium avium subsp. paratuberculosis K-10
KEGG pathway mpa00121
Organism: Mycobacterium avium subsp. paratuberculosis K-10 (Prokaryotes > Bacteria > Actinomycetota > Mycobacterium)
The steps and any description are KEGG's general ones. This genome's genes are matched to them by orthology.
Class: Metabolism > Lipid metabolism

[Genes]
- MAP_0871c: hypothetical protein [K00076; EC 1.1.1.159]
- MAP_1787c: hypothetical protein [K00076; EC 1.1.1.159]
- MAP_3222c: hypothetical protein [K00076; EC 1.1.1.159]
- MAP_2354: hypothetical protein [K15868; EC 6.2.1.7]
